Amino sugar and nucleotide sugar metabolism in Synechocystis sp. PCC 6803 substr. GT-I
Subsystem of Path2Models BMID000000140861, a genome-scale metabolic model of Synechocystis sp. PCC 6803 substr. GT-I. It holds 30 reactions and 51 genes.
The model assigns no subsystems; reactions are grouped by the KEGG pathway of their KEGG reaction, so a group may be only a fragment of its pathway. Arrows are two-way because the pipeline did not curate directions.

reaction | equation | compartment | EC | gene rule | PMID
MNXR2597_i: GDP-L-fucose:NADP+ 4-oxidoreductase (3,5-epimerizing) | H(+) + GDP-4-dehydro-6-deoxy-alpha-D-mannose(2-) + NADPH ⇌ GDP-beta-L-fucose(2-) + NADP(+) | intracellular | 1.1.1.271 | SYNGTI_0006 or SYNGTI_2543 | -
MNXR55988_i: UDP-N-acetylmuramate:NADP+ oxidoreductase | H(+) + UDP-N-acetyl-3-O-(1-carboxylatovinyl)-alpha-D-glucosamine + NADPH ⇌ NADP(+) + UDP-N-acetyl-alpha-D-muramate | intracellular | 1.1.1.158 | SYNGTI_2930 or MetaCyc_GJOT_2979_MONOMER | -
MNXR56251_i: UDP-N-acetylmuramate:NADP+ oxidoreductase | H(+) + NADH(2-) + UDP-N-acetyl-3-O-(1-carboxylatovinyl)-alpha-D-glucosamine ⇌ UDP-N-acetyl-alpha-D-muramate + NAD(+) | intracellular | 1.1.1.158 | SYNGTI_2930 | -
MNXR24865_i: UDP-glucose:NAD+ 6-oxidoreductase | H2O + UDP-D-glucose(2-) + 2 NAD(+) ⇌ 3 H(+) + 2 NADH(2-) + UDP-alpha-D-glucuronate(3-) | intracellular | 1.1.1.22 | SYNGTI_0273 or MetaCyc_GJOT_276_MONOMER | -
MNXR2783_i: GDP-mannose 4,6-hydro-lyase (GDP-4-dehydro-6-deoxy-D-mannose-forming) | H2O + GDP-4-dehydro-6-deoxy-alpha-D-mannose(2-) ⇌ GDP-alpha-D-mannose | intracellular | 4.2.1.47 | SYNGTI_0007 or SYNGTI_0348 or MetaCyc_GJOT_6_MONOMER or MetaCyc_GJOT_353_MONOMER | -
MNXR3412_i: GTP:alpha-D-mannose-1-phosphate guanylyltransferase | H(+) + GTP + alpha-D-mannose 1-phosphate(2-) ⇌ diphosphate(3-) + GDP-alpha-D-mannose | intracellular | 2.7.7.13 | SYNGTI_2992 or MetaCyc_GJOT_1709_MONOMER or MetaCyc_GJOT_1827_MONOMER or MetaCyc_GJOT_3047_MONOMER | -
MNXR55693_i: GDP:D-mannose-1-phosphate guanylyltransferase | H(+) + GDP-alpha-D-mannose + phosphate ⇌ H(+) + GDP(2-) + alpha-D-mannose 1-phosphate(2-) | intracellular | 2.7.7.22 | SYNGTI_2992 or MetaCyc_GJOT_1827_MONOMER or MetaCyc_GJOT_3047_MONOMER | -
MNXR4351_i: D-mannose 6-phosphate 1,6-phosphomutase | alpha-D-mannose 1-phosphate(2-) ⇌ D-mannopyranose 6-phosphate(2-) | intracellular | 5.4.2.8 | SYNGTI_2992 or MetaCyc_GJOT_3047_MONOMER | -
MNXR35641_i: D-mannose-6-phosphate aldose-ketose-isomerase | beta-D-fructofuranose 6-phosphate(2-) ⇌ D-mannopyranose 6-phosphate(2-) | intracellular | 5.3.1.8 | SYNGTI_0834 or SYNGTI_2359 or MetaCyc_GJOT_842_MONOMER or MetaCyc_GJOT_2401_MONOMER | -
MNXR33817_i: CTP:alpha-D-glucose-1-phosphate cytidylyltransferase | H(+) + diphosphate(3-) + CDP-D-glucose(2-) ⇌ H(+) + CTP(3-) + alpha-D-glucose 1-phosphate(2-) | intracellular | 2.7.7.33 | SYNGTI_0325 or MetaCyc_GJOT_330_MONOMER | -
MNXR34277_i: alpha-D-Glucose 1-phosphate 1,6-phosphomutase | alpha-D-glucose 6-phosphate(2-) ⇌ alpha-D-glucose 1-phosphate(2-) | intracellular | 5.4.2.10, 5.4.2.2, 5.4.2.5, 5.4.2.6, 5.4.2.8 | SYNGTI_3052 or MetaCyc_GJOT_3110_MONOMER | -
MNXR33815_i: ATP:alpha-D-glucose-1-phosphate adenylyltransferase | H(+) + ATP + alpha-D-glucose 1-phosphate(2-) ⇌ diphosphate(3-) + ADP-D-glucose | intracellular | 2.7.7.27 | SYNGTI_3115 or MetaCyc_GJOT_3173_MONOMER | -
MNXR5200_i: UTP:N-acetyl-alpha-D-glucosamine-1-phosphate uridylyltransferase | H(+) + diphosphate(3-) + UDP-N-acetyl-alpha-D-glucosamine(2-) ⇌ H(+) + UTP (3-) + N-acetyl-alpha-D-glucosamine 1-phosphate(2-) | intracellular | 2.7.7.23 | SYNGTI_2892 or MetaCyc_GJOT_2941_MONOMER | -
MNXR2417_i: Acetyl-CoA:D-glucosamine-1-phosphate N-acetyltransferase | H(+) + CoA + N-acetyl-alpha-D-glucosamine 1-phosphate(2-) ⇌ acetyl-CoA(4-) + alpha-D-glucosamine 1-phosphate(1-) | intracellular | 2.3.1.157 | SYNGTI_2892 or MetaCyc_GJOT_2941_MONOMER | -
MNXR4183_i: D-Glucosamine 1-phosphate 1,6-phosphomutase | alpha-D-glucosamine 1-phosphate(1-) ⇌ 2-ammonio-2-deoxy-D-glucopyranose 6-phosphate(1-) | intracellular | 5.4.2.10, 5.4.2.2 | SYNGTI_1117 or MetaCyc_GJOT_1131_MONOMER | -
MNXR37162_i: L-glutamine:D-fructose-6-phosphate isomerase (deaminating) | L-glutamine zwitterion + beta-D-fructofuranose 6-phosphate(2-) ⇌ 2-ammonio-2-deoxy-D-glucopyranose 6-phosphate(1-) + L-glutamate | intracellular | 2.6.1.16 | SYNGTI_0151 or MetaCyc_GJOT_151_MONOMER | -
MNXR37125_i: D-glucosamine-6-phosphate aminohydrolase (ketol isomerizing) | H2O + 2-ammonio-2-deoxy-D-glucopyranose 6-phosphate(1-) ⇌ NH4(+) + beta-D-fructofuranose 6-phosphate(2-) | intracellular | 3.5.99.6 | SYNGTI_0151 | -
MNXR35757_i: alpha-D-Glucose 6-phosphate ketol-isomerase | beta-D-fructofuranose 6-phosphate(2-) ⇌ alpha-D-glucose 6-phosphate(2-) | intracellular | 5.3.1.9 | SYNGTI_1593 or MetaCyc_GJOT_1613_MONOMER | -
MNXR14890_i: ATP:alpha-D-glucose 6-phosphotransferase | H(+) + alpha-D-glucose 6-phosphate(2-) + ADP ⇌ ATP + alpha-D-glucose | intracellular | 2.7.1.1, 2.7.1.2 | SYNGTI_2067 or SYNGTI_2648 | -
MNXR14977_i: Polyphosphate:D-glucose 6-phosphotransferase | an oligophosphate + alpha-D-glucose ⇌ an oligophosphate + alpha-D-glucose 6-phosphate(2-) | intracellular | 2.7.1.63 | SYNGTI_2067 or SYNGTI_2648 | -
MNXR35952_i: ATP:D-fructose 6-phosphotransferase | H(+) + ADP + beta-D-fructofuranose 6-phosphate(2-) ⇌ beta-D-fructofuranose + ATP | intracellular | 2.7.1.1, 2.7.1.4 | SYNGTI_0987 | -
MNXR37123_i: UTP:alpha-D-glucose-1-phosphate uridylyltransferase | H(+) + diphosphate(3-) + UDP-D-glucose(2-) ⇌ H(+) + UTP (3-) + alpha-D-glucose 1-phosphate(2-) | intracellular | 2.7.7.9 | MetaCyc_GJOT_2293_MONOMER | -
MNXR55977_i: UDP-N-acetyl-D-glucosamine 2-epimerase | H2O + UDP-N-acetyl-alpha-D-glucosamine(2-) ⇌ H(+) + UDP + N-acetyl-alpha-D-mannosamine | intracellular | 3.2.1.-, 3.2.1.183, 5.1.3.14 | SYNGTI_2663 | -
MNXR54950_i: D-Mannitol:NAD+ 2-oxidoreductase | N-acetyl-alpha-D-mannosamine ⇌ N-acetyl-D-glucosamine | intracellular | 5.-.-.-, 5.1.3.8 | SYNGTI_1635 | -
MNXR56706_i: UDP-6-sulfo-6-deoxyglucose sulfohydrolase | H2O + UDP-alpha-D-6-sulfoquinovose ⇌ UDP-D-glucose(2-) + HSO(3)(-) | intracellular | 3.13.1.1 | SYNGTI_0579 | -
MNXR55998_i: UDP-glucose 4-epimerase | UDP-D-glucose(2-) ⇌ UDP-alpha-D-galactose | intracellular | 5.1.3.2 | SYNGTI_0343 or SYNGTI_0356 or SYNGTI_1375 or MetaCyc_GJOT_348_MONOMER or MetaCyc_GJOT_361_MONOMER or MetaCyc_GJOT_1391_MONOMER | -
MNXR55976_i: UDP-N-acetyl-D-glucosamine 2-epimerase | UDP-N-acetyl-alpha-D-glucosamine(2-) ⇌ UDP-N-acetyl-alpha-D-mannosamine | intracellular | 5.1.3.14 | SYNGTI_2663 | -
MNXR55980_i: Phosphoenolpyruvate:UDP-N-acetyl-D-glucosamine 1-carboxyvinyl-transferase | UDP-N-acetyl-alpha-D-glucosamine(2-) + phosphoenolpyruvate ⇌ UDP-N-acetyl-3-O-(1-carboxylatovinyl)-alpha-D-glucosamine + phosphate | intracellular | 2.5.1.7 | SYNGTI_2233 or MetaCyc_GJOT_2272_MONOMER | -
MNXR393_i: N-acetylmuramate 6-phosphate hydro-lyase (N-acetyl-D-glucosamine 6-phosphate forming) | (R)-lactate + N-acetyl-D-glucosamine 6-phosphate ⇌ N-acetyl-beta-muramate 6-phosphate + H2O | intracellular | 4.2.1.126 | SYNGTI_1051 or MetaCyc_GJOT_1063_MONOMER | -
MNXR15051_i: CDPglucose 4,6-hydro-lyase | CDP-4-dehydro-6-deoxy-D-glucose(2-) + H2O ⇌ CDP-D-glucose(2-) | intracellular | 4.2.1.45 | SYNGTI_0326 or MetaCyc_GJOT_331_MONOMER | -